One subsystem of AGORA2 Cutibacterium acnes TypeIA2 P acn17, a genome-scale metabolic model of Cutibacterium acnes TypeIA2 P acn17, version 2.01: 462 reactions and 118 genes (part 2 of 3).

reaction | equation | compartment | EC | gene rule | PMID
transport of D-Glucuronate cerivastatin-M23-glucuronide | cerivastatin-M23-glucuronide [extracellular space] => cerivastatin-M23-glucuronide [cytosol] | several | - | 1114967.3.2419_58.peg | -
L-cysteine reversible transport via proton symport | L-cysteine [extracellular space] + H+ [extracellular space] <=> L-cysteine [cytosol] + H+ [cytosol] | several | - | - | -
transport of D-Glucuronate Deaminated Amiodarone Glucuronide (M14) | Deaminated Amiodarone Glucuronide (M14) [extracellular space] => Deaminated Amiodarone Glucuronide (M14) [cytosol] | several | - | 1114967.3.2419_58.peg | -
beta-glucuronidase reaction product export Deaminated Amiodarone (M5) | Deaminated Amiodarone (M5) [cytosol] => Deaminated Amiodarone (M5) [extracellular space] | several | - | - | -
D-Alanine Transport via Proton Symport | D-alanine [extracellular space] + H+ [extracellular space] <=> D-alanine [cytosol] + H+ [cytosol] | several | - | (TIA2EST22_RS08115 or TIA2EST22_RS11315 or TIA2EST22_RS11230 or TIA2EST22_RS11310) or TIA2EST22_RS08765 or (unknown gene and (TIA2EST22_RS11310 or TIA2EST22_RS11230 or TIA2EST22_RS11315 or TIA2EST22_RS08115)) | -
transport of D-Glucuronate Diclofenac Acyl Glucuronide | Diclofenac Acyl Glucuronide [extracellular space] => Diclofenac Acyl Glucuronide [cytosol] | several | - | 1114967.3.2419_58.peg | -
beta-glucuronidase reaction product export Diclofenac | Diclofenac [cytosol] => Diclofenac [extracellular space] | several | - | - | -
transport of D-Glucuronate Di-N-Desethylamiodarone Glucuronide Conjugate (DDEA_Glc) | Di-N-Desethylamiodarone Glucuronide Conjugate (DDEA_Glc) [extracellular space] => Di-N-Desethylamiodarone Glucuronide Conjugate (DDEA_Glc) [cytosol] | several | - | 1114967.3.2419_58.peg | -
beta-glucuronidase reaction product export Di-N-Desethylamiodarone (DDEA) | Di-N-Desethylamiodarone (DDEA) [cytosol] => Di-N-Desethylamiodarone (DDEA) [extracellular space] | several | - | - | -
transport of D-Glucuronate Desmethylastemozole Glucuronide | Desmethylastemozole Glucuronide [extracellular space] => Desmethylastemozole Glucuronide [cytosol] | several | - | 1114967.3.2419_58.peg | -
beta-glucuronidase reaction product export Desmethylastemizole | Desmethylastemizole [cytosol] => Desmethylastemizole [extracellular space] | several | - | - | -
Gemcitabine (2,2-difluorodeoxycytidine) Purine nucleoside ABC transporter | ATP [cytosol] + Gemcitabine [extracellular space] + H2O [cytosol] => ADP [cytosol] + Gemcitabine [cytosol] + H+ [cytosol] + phosphate [cytosol] | several | - | - | -
2,2-Difluorodeoxyuridine export | 2,2-Difluorodeoxyuridine [cytosol] => 2,2-Difluorodeoxyuridine [extracellular space] | several | - | - | -
transport of D-Glucuronate Digoxin 16-Glucuronide | Digoxin 16-Glucuronide [extracellular space] => Digoxin 16-Glucuronide [cytosol] | several | - | 1114967.3.2419_58.peg | -
beta-glucuronidase reaction product export Digoxin | Digoxin [cytosol] => Digoxin [extracellular space] | several | - | - | -
transport of D-Glucuronate Deleobuvir Glucuronide | Deleobuvir Glucuronide [extracellular space] => Deleobuvir Glucuronide [cytosol] | several | - | 1114967.3.2419_58.peg | -
beta-glucuronidase reaction product export Deleobuvir | Deleobuvir [cytosol] => Deleobuvir [extracellular space] | several | - | - | -
beta-glucuronidase reaction product export 5-O-Desmethyl Donepezil | 5-O-Desmethyl Donepezil [cytosol] => 5-O-Desmethyl Donepezil [extracellular space] | several | - | - | -
beta-glucuronidase reaction product export 6-O-Desmethyldonepezil | 6-O-Desmethyldonepezil [cytosol] => 6-O-Desmethyldonepezil [extracellular space] | several | - | - | -
transport of D-Glucuronate Donepezil Metabolite M11 | Donepezil Metabolite M11 [extracellular space] => Donepezil Metabolite M11 [cytosol] | several | - | 1114967.3.2419_58.peg | -
transport of D-Glucuronate Donepezil Metabolite M12 | Donepezil Metabolite M12 [extracellular space] => Donepezil Metabolite M12 [cytosol] | several | - | 1114967.3.2419_58.peg | -
transport of D-Glucuronate Donepezil Metabolite M13 | Donepezil Metabolite M13 [extracellular space] => Donepezil Metabolite M13 [cytosol] | several | - | 1114967.3.2419_58.peg | -
transport of D-Glucuronate Donepezil Metabolite M14 | Donepezil Metabolite M14 [extracellular space] => Donepezil Metabolite M14 [cytosol] | several | - | 1114967.3.2419_58.peg | -
beta-glucuronidase reaction product export Donepezil Metabolite M9 | Donepezil Metabolite M9 [cytosol] => Donepezil Metabolite M9 [extracellular space] | several | - | - | -
transport of D-Glucuronate Etravarine Dihydroxylated Glucuronide | Etravarine Dihydroxylated Glucuronide [extracellular space] => Etravarine Dihydroxylated Glucuronide [cytosol] | several | - | 1114967.3.2419_58.peg | -
beta-glucuronidase reaction product export Etravarine Dihydroxylated (M4  M5  M6) | Etravarine Dihydroxylated (M4, M5, M6) [cytosol] => Etravarine Dihydroxylated (M4, M5, M6) [extracellular space] | several | - | - | -
transport of D-Glucuronate Dihydroxyvoriconazole Glucuronide | Dihydroxyvoriconazole Glucuronide [extracellular space] => Dihydroxyvoriconazole Glucuronide [cytosol] | several | - | 1114967.3.2419_58.peg | -
beta-glucuronidase reaction product export Dihydroxyvoriconazole | Dihydroxyvoriconazole [cytosol] => Dihydroxyvoriconazole [extracellular space] | several | - | - | -
Deoxyribose transport via ABC system | ATP [cytosol] + 2-deoxy-D-ribose [extracellular space] + H2O [cytosol] => ADP [cytosol] + 2-deoxy-D-ribose [cytosol] + H+ [cytosol] + phosphate [cytosol] | several | - | TIA2EST22_RS00085 and TIA2EST22_RS00100 and TIA2EST22_RS00080 and TIA2EST22_RS00090 | -
d_Serine transport via proton symport | H+ [extracellular space] + D-serine [extracellular space] <=> H+ [cytosol] + D-serine [cytosol] | several | - | TIA2EST22_RS08115 or TIA2EST22_RS11315 or TIA2EST22_RS11230 or TIA2EST22_RS11310 | -
transport of D-Glucuronate Dextrorphan O-Glucuronide | Dextrorphan O-Glucuronide [extracellular space] => Dextrorphan O-Glucuronide [cytosol] | several | - | 1114967.3.2419_58.peg | -
beta-glucuronidase reaction product export Dextrorphan | Dextrorphan [cytosol] => Dextrorphan [extracellular space] | several | - | - | -
D-Lactate Transport via Proton Symport | H+ [extracellular space] + D-lactate [extracellular space] <=> H+ [cytosol] + D-lactate [cytosol] | several | - | - | -
transport of D-Glucuronate Efavirenz Glucuronide | Efavirenz Glucuronide [extracellular space] => Efavirenz Glucuronide [cytosol] | several | - | 1114967.3.2419_58.peg | -
beta-glucuronidase reaction product export Efavirenz | Efavirenz [cytosol] => Efavirenz [extracellular space] | several | - | - | -
transport of D-Glucuronate Eltrombopag Glucuronide (M2) | Eltrombopag Glucuronide (M2) [extracellular space] => Eltrombopag Glucuronide (M2) [cytosol] | several | - | 1114967.3.2419_58.peg | -
transport of D-Glucuronate Eltrombopag M3 (Glucuronide Conjugate) | Eltrombopag M3 (Glucuronide Conjugate) [extracellular space] => Eltrombopag M3 (Glucuronide Conjugate) [cytosol] | several | - | 1114967.3.2419_58.peg | -
transport of D-Glucuronate Eltrombopag M4 (Glucuronide Conjugate) | Eltrombopag M4 (Glucuronide Conjugate) [extracellular space] => Eltrombopag M4 (Glucuronide Conjugate) [cytosol] | several | - | 1114967.3.2419_58.peg | -
beta-glucuronidase reaction product export Eltrombopag | Eltrombopag [cytosol] => Eltrombopag [extracellular space] | several | - | - | -
beta-glucuronidase reaction product export estradiol | Estradiol c [cytosol] => Estradiol c [extracellular space] | several | - | - | -
Transport of estradiol-17-glucuronide | 17beta-estradiol 3-glucosiduronic acid [extracellular space] => 17beta-estradiol 3-glucosiduronic acid [cytosol] | several | - | 1114967.3.2419_58.peg | -
beta-glucuronidase reaction product export estriol | Estriol c [cytosol] => Estriol c [extracellular space] | several | - | - | -
beta-glucuronidase reaction product export estrone | Estrone cytosol [cytosol] => Estrone cytosol [extracellular space] | several | - | - | -
Transport of Estrone-3-glucuronide | estrone 3-glucosiduronic acid [extracellular space] => estrone 3-glucosiduronic acid [cytosol] | several | - | 1114967.3.2419_58.peg | -
transport of D-Glucuronate Ezetimibe Glucuronide | Ezetimibe Glucuronide [extracellular space] => Ezetimibe Glucuronide [cytosol] | several | - | 1114967.3.2419_58.peg | -
beta-glucuronidase reaction product export Ezetimibe | Ezetimibe [cytosol] => Ezetimibe [extracellular space] | several | - | - | -
iron (II) transport via ABC system | ATP [cytosol] + Fe2+ [extracellular space] + H2O [cytosol] => ADP [cytosol] + Fe2+ [cytosol] + H+ [cytosol] + phosphate [cytosol] | several | - | TIA2EST22_RS08300 | -
iron (III) transport via ABC system | ATP [cytosol] + Fe3+ [extracellular space] + H2O [cytosol] => ADP [cytosol] + Fe3+ [cytosol] + H+ [cytosol] + phosphate [cytosol] | several | 3.6.3.30 | - | -
iron (III) dicitrate transport via ABC system | ATP [cytosol] + 2 Citrate [extracellular space] + Fe3+ [extracellular space] + H2O [cytosol] => ADP [cytosol] + 2 Citrate [cytosol] + Fe3+ [cytosol] + H+ [cytosol] + phosphate [cytosol] | several | - | TIA2EST22_RS08810 or TIA2EST22_RS03325 | -
formate transport via diffusion | Formate [extracellular space] <=> Formate [cytosol] | several | - | - | -
D-fructose transport via PEP:Pyr PTS | D-Fructose [extracellular space] + Phosphoenolpyruvate [cytosol] => D-Fructose 1-phosphate [cytosol] + Pyruvate [cytosol] | several | - | TIA2EST22_RS00740 and TIA2EST22_RS01780 and unknown gene and (TIA2EST22_RS00740 or TIA2EST22_RS11050) and TIA2EST22_RS00740 | -
transport of D-Glucuronate fluvstatin-glucuronide | fluvstatin-glucuronide [extracellular space] => fluvstatin-glucuronide [cytosol] | several | - | 1114967.3.2419_58.peg | -
transport of D-Glucuronate des-isopropyl-dihydro-fluvastatin-tetranor-glucuronide | des-isopropyl-dihydro-fluvastatin-tetranor-glucuronide [extracellular space] => des-isopropyl-dihydro-fluvastatin-tetranor-glucuronide [cytosol] | several | - | 1114967.3.2419_58.peg | -
beta-glucuronidase reaction product export des-isopropyl-dihydro-fluvastatin-tetranor | des-isopropyl-dihydro-fluvastatin-tetranor [cytosol] => des-isopropyl-dihydro-fluvastatin-tetranor [extracellular space] | several | - | - | -
beta-glucuronidase reaction product export fluvastatin | fluvastatin [cytosol] => fluvastatin [extracellular space] | several | - | - | -
Galactitol transport via PEP:Pyr PTS | galactitol [extracellular space] + Phosphoenolpyruvate [cytosol] => Galactitol 1-phosphate [cytosol] + Pyruvate [cytosol] | several | - | (TIA2EST22_RS01850 or TIA2EST22_RS00115) and unknown gene and (TIA2EST22_RS01805 or TIA2EST22_RS01855) and TIA2EST22_RS00120 and TIA2EST22_RS01780 | -
D-galactose transport via ABC system | ATP [cytosol] + D-Galactose [extracellular space] + H2O [cytosol] => ADP [cytosol] + D-Galactose [cytosol] + H+ [cytosol] + phosphate [cytosol] | several | 3.6.3.17 | - | -
Galactose Transport (Uniport) | D-Galactose [extracellular space] <=> D-Galactose [cytosol] | several | - | - | -
D-Galactose Transport via Proton Symport | D-Galactose [extracellular space] + 2 H+ [extracellular space] => D-Galactose [cytosol] + 2 H+ [cytosol] | several | - | TIA2EST22_RS06040 | -
D-glucosamine transport via PEP:Pyr PTS | D-Glucosamine [extracellular space] + Phosphoenolpyruvate [cytosol] => D-Glucosamine 6-phosphate [cytosol] + Pyruvate [cytosol] | several | - | TIA2EST22_RS01780 and unknown gene | -
Glycoaldehydye reversible transport | glycolaldehyde [extracellular space] <=> glycolaldehyde [cytosol] | several | - | - | -
transport of D-Glucuronate glucuronide-conjugate of 3-methoxy-acetaminophen | glucuronide-conjugate of 3-methoxy-acetaminophen [extracellular space] => glucuronide-conjugate of 3-methoxy-acetaminophen [cytosol] | several | - | 1114967.3.2419_58.peg | -
glucuronate transport in via proton symport | D-glucuronate [extracellular space] + H+ [extracellular space] <=> D-glucuronate [cytosol] + H+ [cytosol] | several | - | - | -
D-glucose transport via PEP:Pyr PTS | D-glucose [extracellular space] + Phosphoenolpyruvate [cytosol] => D-Glucose 6-phosphate [cytosol] + Pyruvate [cytosol] | several | - | (unknown gene and TIA2EST22_RS01510 and unknown gene) or (TIA2EST22_RS01510 and unknown gene and TIA2EST22_RS01780 and unknown genes | -
D-glucose transport in via proton symport | D-glucose [extracellular space] + H+ [extracellular space] => D-glucose [cytosol] + H+ [cytosol] | several | - | TIA2EST22_RS06040 | -
transport of D-Glucuronate Galantamine Glucuronide | Galantamine Glucuronide [extracellular space] => Galantamine Glucuronide [cytosol] | several | - | 1114967.3.2419_58.peg | -
beta-glucuronidase reaction product export Galantamine | Galantamine [cytosol] => Galantamine [extracellular space] | several | - | - | -
Glycyl-L-asparagine transport via ABC system | ATP [cytosol] + Glycyl-L-asparagine [extracellular space] + H2O [cytosol] => ADP [cytosol] + Glycyl-L-asparagine [cytosol] + H+ [cytosol] + phosphate [cytosol] | several | - | TIA2EST22_RS10625 or (TIA2EST22_RS10620 or TIA2EST22_RS06350) or TIA2EST22_RS07350 or TIA2EST22_RS10605 | -
Glycyl-L-aspartate transport via ABC system | ATP [cytosol] + Glycyl-L-aspartate [extracellular space] + H2O [cytosol] => ADP [cytosol] + Glycyl-L-aspartate [cytosol] + H+ [cytosol] + phosphate [cytosol] | several | - | TIA2EST22_RS10625 or (TIA2EST22_RS06350 or TIA2EST22_RS10620) or TIA2EST22_RS07350 or TIA2EST22_RS10605 | -
Glycine betaine transport via ABC system | ATP [cytosol] + glycine betaine [extracellular space] + H2O [cytosol] => ADP [cytosol] + glycine betaine [cytosol] + H+ [cytosol] + phosphate [cytosol] | several | - | (TIA2EST22_RS07435 or TIA2EST22_RS02025) or TIA2EST22_RS02010 or TIA2EST22_RS02015 | -
sn-Glycerol 3-phosphate transport via ABC system | ATP [cytosol] + Glycerol 3-phosphate [extracellular space] + H2O [cytosol] => ADP [cytosol] + Glycerol 3-phosphate [cytosol] + H+ [cytosol] + phosphate [cytosol] | several | 3.6.3.20 | TIA2EST22_RS01970 | -
Gly-Cys ABC transporter | ATP [cytosol] + Gly-Cys [extracellular space] + H2O [cytosol] => ADP [cytosol] + Gly-Cys [cytosol] + H+ [cytosol] + phosphate [cytosol] | several | - | TIA2EST22_RS10625 or (TIA2EST22_RS06350 or TIA2EST22_RS10620) or TIA2EST22_RS07350 or TIA2EST22_RS10605 | -
Glycerol Transport via Channel | Glycerol [cytosol] <=> Glycerol [extracellular space] | several | - | TIA2EST22_RS11530 | -
Glycyl-L-glutamine transport via ABC system | ATP [cytosol] + Glycyl-L-glutamine [extracellular space] + H2O [cytosol] => ADP [cytosol] + Glycyl-L-glutamine [cytosol] + H+ [cytosol] + phosphate [cytosol] | several | - | TIA2EST22_RS10625 or (TIA2EST22_RS06350 or TIA2EST22_RS10620) or TIA2EST22_RS07350 or TIA2EST22_RS10605 | -
Glycyl-L-glutamate transport via ABC system | ATP [cytosol] + Glycyl-L-glutamate [extracellular space] + H2O [cytosol] => ADP [cytosol] + Glycyl-L-glutamate [cytosol] + H+ [cytosol] + phosphate [cytosol] | several | - | TIA2EST22_RS10625 or (TIA2EST22_RS06350 or TIA2EST22_RS10620) or TIA2EST22_RS07350 or TIA2EST22_RS10605 | -
Transport of Glycylleucine by the Apical Pept1 Amino Acid Transporters | Glycylleucine [extracellular space] + H+ [extracellular space] => Glycylleucine [cytosol] + H+ [cytosol] | several | - | TIA2EST22_RS10625 or (TIA2EST22_RS06350 or TIA2EST22_RS10620) or TIA2EST22_RS07350 or TIA2EST22_RS10605 | -
Glycyl-L-methionine transport via ABC system | ATP [cytosol] + Glycyl-L-methionine [extracellular space] + H2O [cytosol] => ADP [cytosol] + Glycyl-L-methionine [cytosol] + H+ [cytosol] + phosphate [cytosol] | several | - | TIA2EST22_RS10625 or (TIA2EST22_RS06350 or TIA2EST22_RS10620) or TIA2EST22_RS07350 or TIA2EST22_RS10605 | -
Glycyl-L-phenylalanine transport via ABC system | ATP [cytosol] + Glycylphenylalanine [extracellular space] + H2O [cytosol] => ADP [cytosol] + Glycylphenylalanine [cytosol] + H+ [cytosol] + phosphate [cytosol] | several | - | TIA2EST22_RS10625 or (TIA2EST22_RS06350 or TIA2EST22_RS10620) or TIA2EST22_RS07350 or TIA2EST22_RS10605 | -
Glycyl-L-proline transport via ABC system | ATP [cytosol] + Glycylproline [extracellular space] + H2O [cytosol] => ADP [cytosol] + Glycylproline [cytosol] + H+ [cytosol] + phosphate [cytosol] | several | - | TIA2EST22_RS10625 or (TIA2EST22_RS10620 or TIA2EST22_RS06350) or TIA2EST22_RS07350 or TIA2EST22_RS10605 | -
Glycyl-L-tyrosine transport via ABC system | ATP [cytosol] + Glycyl-L-tyrosine [extracellular space] + H2O [cytosol] => ADP [cytosol] + Glycyl-L-tyrosine [cytosol] + H+ [cytosol] + phosphate [cytosol] | several | - | TIA2EST22_RS10625 or (TIA2EST22_RS10620 or TIA2EST22_RS06350) or TIA2EST22_RS07350 or TIA2EST22_RS10605 | -
Glycine Reversible Transport via Proton Symport | Glycine [extracellular space] + H+ [extracellular space] <=> Glycine [cytosol] + H+ [cytosol] | several | - | 1114967.3.1692_7.peg or 1114967.3.2324_7.peg or 1114967.3.2342_7.peg or 1114967.3.2343_7.peg | -
transport of D-Glucuronate Gemfibrozil 1-O-Beta-Glucuronide | Gemfibrozil 1-O-Beta-Glucuronide [extracellular space] => Gemfibrozil 1-O-Beta-Glucuronide [cytosol] | several | - | 1114967.3.2419_58.peg | -
transport of D-Glucuronate M3 Glucuronide | M3 Glucuronide [extracellular space] => M3 Glucuronide [cytosol] | several | - | 1114967.3.2419_58.peg | -
beta-glucuronidase reaction product export Gemfibrozil M3 (Benzoic Acid Metabolite) | Gemfibrozil M3 (Benzoic Acid Metabolite) [cytosol] => Gemfibrozil M3 (Benzoic Acid Metabolite) [extracellular space] | several | - | - | -
transport of D-Glucuronate M2 Glucuronide | M2 Glucuronide [extracellular space] => M2 Glucuronide [cytosol] | several | - | 1114967.3.2419_58.peg | -
beta-glucuronidase reaction product export Gemfibrozil M2 (Benzyl Alcohol Metabolite) | Gemfibrozil M2 (Benzyl Alcohol Metabolite) [cytosol] => Gemfibrozil M2 (Benzyl Alcohol Metabolite) [extracellular space] | several | - | - | -
transport of D-Glucuronate M1 Glucuronide | M1 Glucuronide [extracellular space] => M1 Glucuronide [cytosol] | several | - | 1114967.3.2419_58.peg | -
beta-glucuronidase reaction product export Gemfibrozil M1 (4-Ring Hydroxylated Metabolite) | Gemfibrozil M1 (4-Ring Hydroxylated Metabolite) [cytosol] => Gemfibrozil M1 (4-Ring Hydroxylated Metabolite) [extracellular space] | several | - | - | -
beta-glucuronidase reaction product export Gemfibrozil | Gemfibrozil [cytosol] => Gemfibrozil [extracellular space] | several | - | - | -
transport of D-Glucuronate glucuronide-thiomethyl-acetaminophen conjugate | glucuronide-thiomethyl-acetaminophen conjugate [extracellular space] => glucuronide-thiomethyl-acetaminophen conjugate [cytosol] | several | - | 1114967.3.2419_58.peg | -
H2O Transport via Diffusion | H2O [extracellular space] <=> H2O [cytosol] | several | - | - | -
Heme transport via ABC system | ATP [cytosol] + H2O [cytosol] + Protoheme [extracellular space] => ADP [cytosol] + H+ [cytosol] + Protoheme [cytosol] + phosphate [cytosol] | several | 3.6.3.41 | - | -
Mercury (Hg+2) ABC transporter | ATP [cytosol] + H2O [cytosol] + Hg2+ [cytosol] => ADP [cytosol] + H+ [cytosol] + Hg2+ [extracellular space] + phosphate [cytosol] | several | - | TIA2EST22_RS11095 or TIA2EST22_RS03495 | -
Hydroxymethylpyrimidine transport via ABC | 4-Amino-5-hydroxymethyl-2-methylpyrimidine [extracellular space] + ATP [cytosol] + H2O [cytosol] => 4-Amino-5-hydroxymethyl-2-methylpyrimidine [cytosol] + ADP [cytosol] + H+ [cytosol] + phosphate [cytosol] | several | - | 1114967.3.170_26.peg or 1114967.3.171_29_28.peg or 1114967.3.171_29_28.peg | -
transport of D-Glucuronate Hesperetin 3 7-Diglucuronide | Hesperetin 3,7-Diglucuronide [extracellular space] => Hesperetin 3,7-Diglucuronide [cytosol] | several | - | 1114967.3.2419_58.peg | -
transport of D-Glucuronate Hesperetin 3-O-Glucuronide 7-Sulfate | Hesperetin 3-O-Glucuronide 7-Sulfate [extracellular space] => Hesperetin 3-O-Glucuronide 7-Sulfate [cytosol] | several | - | 1114967.3.2419_58.peg | -
beta-glucuronidase reaction product export Hesperetin 3-O-Sulfate | Hesperetin 3-O-Sulfate [cytosol] => Hesperetin 3-O-Sulfate [extracellular space] | several | - | - | -
transport of D-Glucuronate Hesperetin 7-O-Glucuronide 3-Sulfate | Hesperetin 7-O-Glucuronide 3-Sulfate [extracellular space] => Hesperetin 7-O-Glucuronide 3-Sulfate [cytosol] | several | - | 1114967.3.2419_58.peg | -
beta-glucuronidase reaction product export Hesperetin 7-O-Sulfate | Hesperetin 7-O-Sulfate [cytosol] => Hesperetin 7-O-Sulfate [extracellular space] | several | - | - | -
beta-glucuronidase reaction product export Hesperetin | Hesperetin [cytosol] => Hesperetin [extracellular space] | several | - | - | -
Hypoxanthine Transport | Hypoxanthine [extracellular space] <=> Hypoxanthine [cytosol] | several | - | TIA2EST22_RS02390 | -
transport of D-Glucuronate ibuprofen acyl glucuronide | ibuprofen acyl glucuronide [extracellular space] => ibuprofen acyl glucuronide [cytosol] | several | - | 1114967.3.2419_58.peg | -
beta-glucuronidase reaction product export ibuprofen-S | ibuprofen-S [cytosol] => ibuprofen-S [extracellular space] | several | - | - | -
L-isoleucine reversible transport via proton symport | H+ [extracellular space] + L-isoleucine [extracellular space] <=> H+ [cytosol] + L-isoleucine [cytosol] | several | - | TIA2EST22_RS10000 | -
Transport of L-Isoleucine  via Sodium Symport | L-isoleucine [extracellular space] + Sodium [extracellular space] => L-isoleucine [cytosol] + Sodium [cytosol] | several | - | 1114967.3.2075_27.peg | -
transport of D-Glucuronate Indomethacin Glucuronide | Indomethacin Glucuronide [extracellular space] => Indomethacin Glucuronide [cytosol] | several | - | 1114967.3.2419_58.peg | -
beta-glucuronidase reaction product export Indomethacin | Indomethacin [cytosol] => Indomethacin [extracellular space] | several | - | - | -
Indole transport via proton symport, reversible | H+ [extracellular space] + Indole [extracellular space] <=> H+ [cytosol] + Indole [cytosol] | several | - | - | -
Transport of Inositol via Proton Symport | H+ [extracellular space] + myo-inositol [extracellular space] <=> H+ [cytosol] + myo-inositol [cytosol] | several | 2.6.1.42 | TIA2EST22_RS02320 | -
transport of D-Glucuronate Indanyl Glucuronide M1 | Indanyl Glucuronide M1 [extracellular space] => Indanyl Glucuronide M1 [cytosol] | several | - | 1114967.3.2419_58.peg | -
beta-glucuronidase reaction product export Indinavir | Indinavir [cytosol] => Indinavir [extracellular space] | several | - | - | -
transport of D-Glucuronate Isosorbide 5-Mononitrate 2-Beta-D-Glucuronide | Isosorbide 5-Mononitrate 2-Beta-D-Glucuronide [extracellular space] => Isosorbide 5-Mononitrate 2-Beta-D-Glucuronide [cytosol] | several | - | 1114967.3.2419_58.peg | -
beta-glucuronidase reaction product export Isosorbide 5-Mononitrate | Isosorbide 5-Mononitrate [cytosol] => Isosorbide 5-Mononitrate [extracellular space] | several | - | - | -
transport of D-Glucuronate Ketoprofen Glucuronide | Ketoprofen Glucuronide [extracellular space] => Ketoprofen Glucuronide [cytosol] | several | - | 1114967.3.2419_58.peg | -
beta-glucuronidase reaction product export Ketoprofen (2-(3-Benzoylphenyl)Propionic Acid) | Ketoprofen (2-(3-Benzoylphenyl)Propionic Acid) [cytosol] => Ketoprofen (2-(3-Benzoylphenyl)Propionic Acid) [extracellular space] | several | - | - | -
Lactulose transport via proton symport | H+ [extracellular space] + Lactulose [extracellular space] <=> H+ [cytosol] + Lactulose [cytosol] | several | - | - | -
L-leucine reversible transport via proton symport | H+ [extracellular space] + L-leucine [extracellular space] <=> H+ [cytosol] + L-leucine [cytosol] | several | - | TIA2EST22_RS10000 | -
Transport of L-Leucine via Sodium Symport | L-leucine [extracellular space] + Sodium [extracellular space] => L-leucine [cytosol] + Sodium [cytosol] | several | - | 1114967.3.2075_27.peg | -
beta-glucuronidase reaction product export Losartan-E3174/ losartan-M6 | Losartan-E3174/ losartan-M6 [cytosol] => Losartan-E3174/ losartan-M6 [extracellular space] | several | - | - | -
transport of D-Glucuronate Losartan-N1-glucuronide | Losartan-N1-glucuronide [extracellular space] => Losartan-N1-glucuronide [cytosol] | several | - | 1114967.3.2419_58.peg | -
transport of D-Glucuronate Losartan-M4 (glucuronide derivative) | Losartan-M4 (glucuronide derivative) [extracellular space] => Losartan-M4 (glucuronide derivative) [cytosol] | several | - | 1114967.3.2419_58.peg | -
transport of D-Glucuronate Losartan-N2-glucuronide / Losartan-M7 | Losartan-N2-glucuronide / Losartan-M7 [extracellular space] => Losartan-N2-glucuronide / Losartan-M7 [cytosol] | several | - | 1114967.3.2419_58.peg | -
beta-glucuronidase reaction product export Losartan | Losartan [cytosol] => Losartan [extracellular space] | several | - | - | -
L-Lactate Reversible Transport via Proton Symport | H+ [extracellular space] + L-lactate [extracellular space] <=> H+ [cytosol] + L-lactate [cytosol] | several | - | TIA2EST22_RS00860 | -
maltohexaose transport via ABC system | ATP [cytosol] + H2O [cytosol] + Maltohexaose [extracellular space] => ADP [cytosol] + H+ [cytosol] + Maltohexaose [cytosol] + phosphate [cytosol] | several | - | (TIA2EST22_RS08195 or TIA2EST22_RS07800) or (TIA2EST22_RS07805 or TIA2EST22_RS08200 or TIA2EST22_RS07810 or TIA2EST22_RS01995) or TIA2EST22_RS08190 | -
Maltotriose transport via ABC system | ATP [cytosol] + H2O [cytosol] + maltotriose [extracellular space] => ADP [cytosol] + H+ [cytosol] + maltotriose [cytosol] + phosphate [cytosol] | several | 3.6.3 | TIA2EST22_RS08190 and (TIA2EST22_RS07805 or TIA2EST22_RS08200 or TIA2EST22_RS01995 or TIA2EST22_RS07810) and (TIA2EST22_RS07800 or TIA2EST22_RS08195) and unknown gene | -
maltose transport via ABC system | ATP [cytosol] + H2O [cytosol] + Maltose [extracellular space] => ADP [cytosol] + H+ [cytosol] + Maltose [cytosol] + phosphate [cytosol] | several | 3.6.3.19 | (TIA2EST22_RS08200 or TIA2EST22_RS07810 or TIA2EST22_RS01995 or TIA2EST22_RS07805) and (TIA2EST22_RS07800 or TIA2EST22_RS08195) and TIA2EST22_RS08190 | -
maltose transport via PEP:Pyr PTS | Maltose [extracellular space] + Phosphoenolpyruvate [cytosol] => Maltose 6-phosphate [cytosol] + Pyruvate [cytosol] | several | - | unknown genes and TIA2EST22_RS01780 | -
mannose transport via ABC transporter | ATP [cytosol] + H2O [cytosol] + D-Mannose [extracellular space] => ADP [cytosol] + H+ [cytosol] + D-Mannose [cytosol] + phosphate [cytosol] | several | - | - | -
D-mannose transport via PEP:Pyr PTS | D-Mannose [extracellular space] + Phosphoenolpyruvate [cytosol] => D-Mannose 6-phosphate [cytosol] + Pyruvate [cytosol] | several | - | TIA2EST22_RS11055 and unknown gene and TIA2EST22_RS01780 and TIA2EST22_RS11055 and TIA2EST22_RS11055 | -
transport of D-Glucuronate Midazolam-glucuronide | Midazolam-Glucuronide [extracellular space] => Midazolam-Glucuronide [cytosol] | several | - | 1114967.3.2419_58.peg | -
transport of D-Glucuronate Midazolam Glucuronide | Midazolam Glucuronide [extracellular space] => Midazolam Glucuronide [cytosol] | several | - | 1114967.3.2419_58.peg | -
beta-glucuronidase reaction product export Midazolam | Midazolam [cytosol] => Midazolam [extracellular space] | several | - | - | -
L-methionyl-L-alanine transport via ABC system | ATP [cytosol] + H2O [cytosol] + L-methionyl-L-alanine [extracellular space] => ADP [cytosol] + H+ [cytosol] + L-methionyl-L-alanine [cytosol] + phosphate [cytosol] | several | - | TIA2EST22_RS10625 or (TIA2EST22_RS10620 or TIA2EST22_RS06350) or TIA2EST22_RS07350 or TIA2EST22_RS10605 | -
D-methionine transport via ABC system | ATP [cytosol] + H2O [cytosol] + D-Methionine [extracellular space] => ADP [cytosol] + H+ [cytosol] + D-Methionine [cytosol] + phosphate [cytosol] | several | - | TIA2EST22_RS08710 and unknown gene and (TIA2EST22_RS08700 or WP_002515988.1) | -
L-methionine S-oxide transport via ABC system | ATP [cytosol] + H2O [cytosol] + L-Methionine Sulfoxide [extracellular space] => ADP [cytosol] + H+ [cytosol] + L-Methionine Sulfoxide [cytosol] + phosphate [cytosol] | several | - | (TIA2EST22_RS08700 or WP_002515988.1) and TIA2EST22_RS08710 and unknown gene | -
L-methionine R-oxide transport via ABC system | ATP [cytosol] + H2O [cytosol] + L-methionine-R-sulfoxide [extracellular space] => ADP [cytosol] + H+ [cytosol] + L-methionine-R-sulfoxide [cytosol] + phosphate [cytosol] | several | - | unknown gene and TIA2EST22_RS08710 and (WP_002515988.1 or TIA2EST22_RS08700) | -
L-methionine transport via ABC system | ATP [cytosol] + H2O [cytosol] + L-methionine [extracellular space] => ADP [cytosol] + H+ [cytosol] + L-methionine [cytosol] + phosphate [cytosol] | several | - | 1114967.3.1812_25.peg or 1114967.3.1813_23.peg or 1114967.3.1814_24.peg | -
transport of D-Glucuronate Misonidazole Glucuronide | Misonidazole Glucuronide [extracellular space] => Misonidazole Glucuronide [cytosol] | several | - | 1114967.3.2419_58.peg | -
beta-glucuronidase reaction product export Misonidazole | Misonidazole [cytosol] => Misonidazole [extracellular space] | several | - | - | -
Menaquinone Secretion/ Uptake (Menaquinone 8) | Menaquinone 8 [cytosol] <=> Menaquinone 8 [extracellular space] | several | - | - | -
mannitol transport via PEP:Pyr PTS | D-Mannitol [extracellular space] + Phosphoenolpyruvate [cytosol] => D-Mannitol 1-phosphate [cytosol] + Pyruvate [cytosol] | several | - | unknown genes and TIA2EST22_RS01780 and unknown genes | -
manganese transport in via proton symport | H+ [extracellular space] + Mn2+ [extracellular space] => H+ [cytosol] + Mn2+ [cytosol] | several | - | TIA2EST22_RS10020 | -
transport of D-Glucuronate Morphine 3-Glucuronide | Morphine 3-Glucuronide [extracellular space] => Morphine 3-Glucuronide [cytosol] | several | - | 1114967.3.2419_58.peg | -
transport of D-Glucuronate Morphine 6-Glucuronide | Morphine 6-Glucuronide [extracellular space] => Morphine 6-Glucuronide [cytosol] | several | - | 1114967.3.2419_58.peg | -
beta-glucuronidase reaction product export Morphine | Morphine [cytosol] => Morphine [extracellular space] | several | - | - | -
transport of D-Glucuronate Metronidazole Beta-D-Glucuronide | Metronidazole Beta-D-Glucuronide [extracellular space] => Metronidazole Beta-D-Glucuronide [cytosol] | several | - | 1114967.3.2419_58.peg | -
beta-glucuronidase reaction product export Metronidazole | Metronidazole [cytosol] => Metronidazole [extracellular space] | several | - | - | -

Subsystem: Transport, extracellular